One subsystem of MCF-7 (SysBioChalmers/EnzymeConstrained_humanModels), a genome-scale metabolic model of Homo sapiens: 30 reactions and 18 genes.

reaction | equation | compartment | EC | gene rule | PMID
(No1) | 2 H+ [cytosol] + HMG-CoA [cytosol] + 2 NADPH [cytosol] + 0.0120773 prot_P04035 [extracellular] -> (R)-mevalonate [cytosol] + CoA [cytosol] + 2 NADP+ [cytosol] | several | - | HMGCR | -
(No1) | (R)-mevalonate [cytosol] + ATP [cytosol] + 1.26839e-05 prot_Q03426 [extracellular] -> (R)-5-phosphomevalonate [cytosol] + ADP [cytosol] | several | - | MVK | -
(reversible) (No1) | (R)-5-phosphomevalonate [cytosol] + ATP [cytosol] + 8.16993e-05 prot_Q15126 [extracellular] -> (R)-5-diphosphomevalonate [cytosol] + ADP [cytosol] | several | - | PMVK | -
(No1) | (R)-5-diphosphomevalonate [cytosol] + ADP [cytosol] + 7.12251e-05 prot_Q15126 [extracellular] -> (R)-5-phosphomevalonate [cytosol] + ATP [cytosol] | several | - | PMVK | -
(No1) | isopentenyl-pPP [cytosol] + 0.000528095 prot_Q13907 [extracellular] -> dimethylallyl-PP [cytosol] | several | - | IDI1 | -
(arm) | 14-demethyllanosterol + H+ + NADPH + O2 -> pmet_HMR_1490 | cytosol | - | MSMO1 or FAXDC2 | -
(arm) | 4alpha-hydroxymethyl-4beta-methyl-5alpha-cholesta-8,24-dien-3beta-ol + H+ + NADPH + O2 -> pmet_HMR_1493 | cytosol | - | MSMO1 or FAXDC2 | -
(arm) | 4alpha-formyl-4beta-methyl-5alpha-cholesta-8,24-dien-3beta-ol + H+ + NADPH + O2 -> pmet_HMR_1494 | cytosol | - | MSMO1 or FAXDC2 | -
(No1) | 4alpha-carboxy-4beta-methyl-5alpha-cholesta-8,24-dien-3beta-ol [cytosol] + NADP+ [cytosol] + 1.10668e-06 prot_Q15738 [extracellular] -> 3-keto-4-methylzymosterol [cytosol] + CO2 [cytosol] + H+ [cytosol] + NADPH [cytosol] | several | - | NSDHL | -
(No1) | 3-keto-4-methylzymosterol [cytosol] + 3 H+ [cytosol] + NADP+ [cytosol] + 4.78927e-05 prot_P56937 [extracellular] -> 4alpha-methylzymosterol [cytosol] + NADPH [cytosol] | several | - | HSD17B7 | -
(arm) | 4alpha-methylzymosterol + H+ + NADPH + O2 -> pmet_HMR_1502 | cytosol | - | MSMO1 or FAXDC2 | -
(reversible) (No1) | 4alpha-methylzymosterol [cytosol] + NADPH [cytosol] + 0.000380518 prot_P56937 [extracellular] -> 3-keto-4-methylzymosterol [cytosol] + 3 H+ [cytosol] + NADP+ [cytosol] | several | - | HSD17B7 | -
(No1) | 4alpha-carboxy-4beta-methyl-5alpha-cholesta-8,24-dien-3beta-ol [cytosol] + NAD+ [cytosol] + 1.52877e-07 prot_Q15738 [extracellular] -> 3-keto-4-methylzymosterol [cytosol] + CO2 [cytosol] + H+ [cytosol] + NADH [cytosol] | several | - | NSDHL | -
(arm) | 4alpha-hydroxymethyl-5alpha-cholesta-8,24-dien-3beta-ol + H+ + NADPH + O2 -> pmet_HMR_1503 | cytosol | - | MSMO1 or FAXDC2 | -
(arm) | 4alpha-formyl-5alpha-cholesta-8,24-dien-3beta-ol + H+ + NADPH + O2 -> pmet_HMR_1504 | cytosol | - | MSMO1 or FAXDC2 | -
(No1) | 4alpha-carboxy-5alpha-cholesta-8,24-dien-3beta-ol [cytosol] + NADP+ [cytosol] + 1.10668e-06 prot_Q15738 [extracellular] -> 5alpha-cholesta-8,24-dien-3-one [cytosol] + CO2 [cytosol] + H+ [cytosol] + NADPH [cytosol] | several | - | NSDHL | -
(No1) | 5alpha-cholesta-8,24-dien-3-one [cytosol] + H+ [cytosol] + NADPH [cytosol] + 0.000380518 prot_P56937 [extracellular] -> NADP+ [cytosol] + zymosterol [cytosol] | several | - | HSD17B7 | -
(No1) | zymosterol [cytosol] + 0.000656685 prot_Q15125 [extracellular] -> 5alpha-cholesta-7,24-dien-3beta-ol [cytosol] | several | - | EBP | -
(No1) | 5alpha-cholesta-7,24-dien-3beta-ol [cytosol] + H+ [cytosol] + NADPH [cytosol] + O2 [cytosol] + 0.000793651 prot_O75845 [extracellular] -> 7-dehydrodesmosterol [cytosol] + 2 H2O [cytosol] + NADP+ [cytosol] | several | - | SC5D | -
(No1) | 7-dehydrodesmosterol [cytosol] + H+ [cytosol] + NADPH [cytosol] + 0.505472 prot_Q9UBM7 [extracellular] -> desmosterol [cytosol] + NADP+ [cytosol] | several | - | DHCR7 | -
(No1) | desmosterol [cytosol] + H+ [cytosol] + NADPH [cytosol] + 0.00162443 prot_Q15392 [extracellular] -> cholesterol [cytosol] + NADP+ [cytosol] | several | - | DHCR24 | -
(No1) | PPi [cytosol] + presqualene-PP [cytosol] + 8.41751e-05 prot_P37268 [extracellular] -> 2 farnesyl-PP [cytosol] | several | - | FDFT1 | -
(reversible) (No1) | 2 farnesyl-PP [cytosol] + 8.41751e-05 prot_P37268 [extracellular] -> PPi [cytosol] + presqualene-PP [cytosol] | several | - | FDFT1 | -
(No1) | H+ [cytosol] + NADPH [cytosol] + presqualene-PP [cytosol] + 0.000581125 prot_P37268 [extracellular] -> NADP+ [cytosol] + PPi [cytosol] + squalene [cytosol] | several | - | FDFT1 | -
(No1) | H+ [cytosol] + NADPH [cytosol] + O2 [cytosol] + squalene [cytosol] + 0.0151791 prot_Q14534 [extracellular] -> H2O [cytosol] + NADP+ [cytosol] + squalene 2,3-oxide [cytosol] | several | - | SQLE | -
(No1) | squalene 2,3-oxide [cytosol] + 6.8144e-05 prot_P48449 [extracellular] -> lanosterol [cytosol] | several | - | LSS | -
(No1) | H+ [cytosol] + lanosterol [cytosol] + NADPH [cytosol] + O2 [cytosol] + 0.0440917 prot_Q16850 [extracellular] -> 4,4-dimethyl-14alpha-hydroxymethyl-5alpha-cholesta-8,24-dien-3beta-ol [cytosol] + H2O [cytosol] + NADP+ [cytosol] | several | - | CYP51A1 | -
(No1) | 4,4-dimethyl-14alpha-hydroxymethyl-5alpha-cholesta-8,24-dien-3beta-ol [cytosol] + H+ [cytosol] + NADPH [cytosol] + O2 [cytosol] + 0.0440917 prot_Q16850 [extracellular] -> 4,4-dimethyl-14alpha-formyl-5alpha-cholesta-8,24-dien-3beta-ol [cytosol] + 2 H2O [cytosol] + NADP+ [cytosol] | several | - | CYP51A1 | -
(No1) | 4,4-dimethyl-14alpha-formyl-5alpha-cholesta-8,24-dien-3beta-ol [cytosol] + H+ [cytosol] + NADPH [cytosol] + O2 [cytosol] + 0.0440917 prot_Q16850 [extracellular] -> 4,4-dimethyl-5alpha-cholesta-8,14,24-trien-3beta-ol [cytosol] + formate [cytosol] + H2O [cytosol] + NADP+ [cytosol] | several | - | CYP51A1 | -
(arm) | 4,4-dimethyl-5alpha-cholesta-8,14,24-trien-3beta-ol + H+ + NADPH -> pmet_HMR_1484 | cytosol | - | LBR or TM7SF2 | -

Genes: HMGCR, MVK, PMVK, IDI1, FDFT1, SQLE, LSS, CYP51A1, LBR, TM7SF2, MSMO1, FAXDC2, NSDHL, HSD17B7, EBP, SC5D, DHCR7, DHCR24

Subsystem: Cholesterol biosynthesis 1 (Bloch pathway)